Model Exported from COBRA Toolbox (hongzhonglu/yeast_GEM_multi_omics_analysis): Transport[c, e]
Organism: Saccharomyces cerevisiae S288C
3 reactions and 1 gene.

1. hydrogen sulfide transport
   hydrogen sulfide (s_0841) => hydrogen sulfide (s_4263)  (cytoplasm)
   Genes: SOA1
   Note: Sulfur volatiles curation (PR #296)

2. alkanesulfonate transport
   alkanesulfonate (s_4266) => alkanesulfonate (s_4265)  (cytoplasm)
   Genes: SOA1
   Note: Sulfur volatiles curation (PR #296)

3. taurocholate transport
   taurocholate (s_4268) => taurocholate (s_4267)  (cytoplasm)
   Genes: SOA1
   Note: Sulfur volatiles curation (PR #296)